One subsystem of 1950444.0 (lanl/friendlyNets), a genome-scale metabolic model of Bacteroidales bacterium UBA2295: 8 reactions and 6 genes.
The model file names no subsystems; reactions are grouped by the subsystem or pathway that their identifiers have in BiGG, VMH, KEGG or MetaCyc, so a group may be only a fragment of its pathway.

reaction | equation | compartment | EC | gene rule | PMID
ATP:pantothenate 4'-phosphotransferase | PAN + ATP -> 4-phosphopantothenate + ADP + H+ | cytosol | 2.7.1.33 | MDA3821836.1 | -
ATP:pantothenate 4'-phosphotransferase | N-Pantothenoylcysteine + ATP -> (R)-4'-Phosphopantothenoyl-L-cysteine + ADP + H+ | cytosol | 2.7.1.33 | MDA3821836.1 | -
ATP:pantothenate 4'-phosphotransferase | Pantetheine + ATP -> ADP + H+ + Phosphopantetheine | cytosol | 2.7.1.33, 2.7.1.34 | MDA3821836.1 | -
2,3-Dihydroxy-3-methylbutanoate:NADP+ oxidoreductase (isomerizing) | ALCTT + NADPH + H+ <-> NADP + 2,3-Dihydroxy-isovalerate | cytosol | 1.1.1.86 | MDA3824013.1 | -
2,3-Dihydroxy-3-methylbutanoate hydro-lyase | 2,3-Dihydroxy-isovalerate -> 3-Methyl-2-oxobutanoate + H2O | cytosol | 4.2.1.9 | MDA3821355.1 or MDA3821848.1 | -
5,10-Methylenetetrahydrofolate:3-methyl-2-oxobutanoate hydroxymethyltransferase | H2O + 3-Methyl-2-oxobutanoate + 5-10-Methylenetetrahydrofolate <-> 2-Dehydropantoate + Tetrahydrofolate | cytosol | 2.1.2.11 | MDA3822024.1 | -
[Acyl-carrier-protein] 4'-pantetheine-phosphohydrolase | H2O + ACP -> Phosphopantetheine + apo-ACP + 2 H+ | cytosol | 3.1.4.14 | MDA3821927.1 | -
CoA:apo-[acyl-carrier-protein] pantetheinephosphotransferase | CoA + apo-ACP -> Adenosine 3-5-bisphosphate + ACP | cytosol | 2.7.8.-, 2.7.8.7 | - | -

Genes: MDA3821355.1, MDA3821848.1, MDA3821927.1, MDA3821836.1, MDA3822024.1, MDA3824013.1

Subsystem: Pantothenate and CoA biosynthesis